Pyrimidine catabolism in an organism or community that the file does not name
Subsystem of SRR9274743.asm1 (Gibbons-Lab/2021_microbiome_course_data), a genome-scale metabolic model of an organism or community that the file does not name. It holds 5 reactions and 5 genes.
The model file names no subsystems; reactions are grouped by the subsystem or pathway that their identifiers have in BiGG, VMH, KEGG or MetaCyc, so a group may be only a fragment of its pathway.

1. Dihydropyrimidinase (5,6-dihydrouracil), EC 3.5.2.2
   5,6-dihydrouracil + H2O -> N-Carbamoyl-beta-alanine + H+  (cytosol)
   Genes: k141_1192_15 or k141_1815_14

2. Dihydropyrimidinase (dihydrothymine), EC 3.5.2.2
   5,6-Dihydrothymine + H2O -> 3-Ureidoisobutyrate + H+  (cytosol)
   Genes: k141_1192_15

3. Beta-ureidopropionase (D-3-amino-isobutanoate forming)
   3-Ureidoisobutyrate + H2O + 2 H+ -> D-3-Amino-isobutanoate + CO2 + Ammonium  (cytosol)
   Genes: k141_632_10

4. Dihydrouracil dehydrogenase (NADP), EC 1.3.1.2
   5,6-dihydrouracil + NADP+ <-> H+ + NADPH + Uracil  (cytosol)
   Genes: k141_828_4 or (k141_1043_4 and k141_828_4)

5. Dihydrothymin dehydrogenase (NADP), EC 1.3.1.2
   5,6-Dihydrothymine + NADP+ <-> H+ + NADPH + Thymine  (cytosol)
   Genes: k141_828_4 or (k141_1043_4 and k141_828_4)

Genes: k141_632_10, k141_1192_15, k141_1815_14, k141_828_4, k141_1043_4